A KEGG organism pathway
Organism: Simkania negevensis (Prokaryotes > Bacteria > Chlamydiota > Simkania) (part 2 of 2)
Derived from the reference map by orthology, which does not show that the pathway is active here.

## Further reactions
* Acyl-carrier protein + Malonyl-CoA <=> Malonyl-[acyl-carrier protein]. Malonyl-CoA + Acyl-carrier protein <=> CoA + Malonyl-[acyl-carrier protein] (R01626, EC 2.3.1.39). Catalysed by [acyl-carrier-protein] S-malonyltransferase: fabD (SNE_A08230).
* Acetyl-CoA <=> Malonyl-CoA. ATP + Acetyl-CoA + HCO3- <=> ADP + Orthophosphate + Malonyl-CoA (R00742, EC 6.4.1.2). Catalysed by acetyl-CoA carboxylase, biotin carboxylase subunit: accC1 (SNE_A17430); acetyl-CoA carboxylase carboxyl transferase subunit alpha: accA (SNE_A08010); acetyl-CoA carboxylase carboxyl transferase subunit beta: accD (SNE_A04380); acetyl-CoA carboxylase biotin carboxyl carrier protein: accB (SNE_A17440).
* cis-beta-D-Glucosyl-2-hydroxycinnamate <=> cis-2-Hydroxycinnamate. cis-beta-D-Glucosyl-2-hydroxycinnamate + H2O <=> cis-2-Hydroxycinnamate + D-Glucose (R04998, EC 3.2.1.21). Catalysed by beta-glucosidase: SNE_A06840.
* Malonyl-CoA <=> Dodecanoyl-[acyl-carrier protein]. Malonyl-CoA + Acetyl-CoA <=> Dodecanoyl-[acyl-carrier protein] (R11671). Catalysed by 3-oxoacyl-[acyl-carrier protein] reductase: fabG-A (SNE_A08240), fabG-B (SNE_A10060); enoyl-[acyl-carrier protein] reductase I: SNE_A10990; [acyl-carrier-protein] S-malonyltransferase: fabD.
* L-Aspartate <=> Oxaloacetate. L-Aspartate + 2-Oxoglutarate <=> Oxaloacetate + L-Glutamate (R00355, EC 2.6.1.1). Catalysed by aspartate aminotransferase: aspC.
* Pyruvate <=> Phosphoenolpyruvate. ATP + Pyruvate + H2O <=> AMP + Phosphoenolpyruvate + Orthophosphate (R00199, EC 2.7.9.2). Catalysed by pyruvate, water dikinase: ppsA (SNE_A08720).
* Pyruvate <=> Phosphoenolpyruvate. ATP + Pyruvate <=> ADP + Phosphoenolpyruvate (R00200, EC 2.7.1.40). Catalysed by pyruvate kinase: pyk (SNE_A08670).
* Pyruvate <=> Acetyl-CoA. Pyruvate + CoA + NAD+ <=> Acetyl-CoA + CO2 + NADH + H+ (R00209, EC 1.2.1.104). Catalysed by pyruvate dehydrogenase E1 component subunit alpha: pdhA (SNE_A08100); pyruvate dehydrogenase E1 component subunit beta: pdhB (SNE_A08110); dihydrolipoyl dehydrogenase: lpdA, dld1; pyruvate dehydrogenase E2 component (dihydrolipoyllysine-residue acetyltransferase): pdhC (SNE_A08120).
* Oxaloacetate <=> Phosphoenolpyruvate. GTP + Oxaloacetate <=> GDP + Phosphoenolpyruvate + CO2 (R00431, EC 4.1.1.32). Catalysed by phosphoenolpyruvate carboxykinase (GTP): pckG (SNE_A19550).
* Oxaloacetate <=> Phosphoenolpyruvate. ITP + Oxaloacetate <=> IDP + Phosphoenolpyruvate + CO2 (R00726, EC 4.1.1.32). Catalysed by phosphoenolpyruvate carboxykinase (GTP): pckG.
* L-Tyrosine <=> 3-(4-Hydroxyphenyl)pyruvate. L-Tyrosine + 2-Oxoglutarate <=> 3-(4-Hydroxyphenyl)pyruvate + L-Glutamate (R00734, EC 2.6.1.1). Catalysed by aspartate aminotransferase: aspC.
* Dimethylallyl diphosphate <=> tRNA containing 6-isopentenyladenosine. Dimethylallyl diphosphate + tRNA adenine <=> Diphosphate + tRNA containing 6-isopentenyladenosine (R01122, EC 2.5.1.75). Catalysed by tRNA dimethylallyltransferase: miaA (SNE_A17140).
* Dimethylallyl diphosphate <=> 1-Hydroxy-2-methyl-2-butenyl 4-diphosphate. Dimethylallyl diphosphate + 2 Oxidized ferredoxin + H2O <=> 1-Hydroxy-2-methyl-2-butenyl 4-diphosphate + 2 Reduced ferredoxin + 2 H+ (R08210, EC 1.17.7.4). Catalysed by 4-hydroxy-3-methylbut-2-en-1-yl diphosphate reductase: ispH.
* (S)-2-Acetolactate <=> (R)-Acetoin. (S)-2-Acetolactate <=> (R)-Acetoin + CO2 (R02948, EC 4.1.1.5). Catalysed by acetolactate decarboxylase: budA (SNE_A13550).
* L-Valine <=> 3-Methyl-2-oxobutanoic acid. L-Valine + H2O + NAD+ <=> 3-Methyl-2-oxobutanoic acid + Ammonia + NADH + H+ (R01434, EC 1.4.1.9). Catalysed by leucine dehydrogenase: ldh-A (SNE_A05300), ldh-B (SNE_A22050).
* L-Isoleucine <=> (S)-3-Methyl-2-oxopentanoic acid. L-Isoleucine + NAD+ + H2O <=> (S)-3-Methyl-2-oxopentanoic acid + Ammonia + NADH + H+ (R02196, EC 1.4.1.9). Catalysed by leucine dehydrogenase: ldh-A, ldh-B.
* 2-Oxoglutarate <=> Succinyl-CoA. 2-Oxoglutarate + CoA + NAD+ <=> Succinyl-CoA + CO2 + NADH + H+ (R08549, EC 1.2.1.105). Catalysed by 2-oxoglutarate dehydrogenase E1 component: sucA (SNE_A11080); dihydrolipoyl dehydrogenase: lpdA, dld1; 2-oxoglutarate dehydrogenase E2 component (dihydrolipoamide succinyltransferase): bfmBB (SNE_A03690), sucB (SNE_A11090).
* Uroporphyrinogen I <=> Coproporphyrinogen I. Uroporphyrinogen I <=> Coproporphyrinogen I + 4 CO2 (R04972, EC 4.1.1.37). Catalysed by uroporphyrinogen decarboxylase: hemE.
* Coproporphyrinogen III <=> Coproporphyrin III. Coproporphyrinogen III + 3 Oxygen <=> Coproporphyrin III + 3 Hydrogen peroxide (R04178, EC 1.3.3.15). Catalysed by protoporphyrinogen/coproporphyrinogen III oxidase: pPOX.
* Heme <=> Heme O. Heme + H2O + trans,trans-Farnesyl diphosphate <=> Heme O + Diphosphate (R07411, EC 2.5.1.141). Catalysed by heme o synthase: ctaB (SNE_A16280).
* 3-Phospho-D-glycerate <=> 3-Phospho-D-glyceroyl phosphate. ATP + 3-Phospho-D-glycerate <=> ADP + 3-Phospho-D-glyceroyl phosphate (R01512, EC 2.7.2.3). Catalysed by phosphoglycerate kinase: pgk (SNE_A22100).
* L-Serine <=> Pyruvate. L-Serine <=> Pyruvate + Ammonia (R00220, EC 4.3.1.17). Catalysed by L-serine dehydratase: sdaA (SNE_A09650).
* 2-Oxo-5-methylthiopentanoic acid <=> Homomethionine. 2-Oxo-5-methylthiopentanoic acid + L-Amino acid <=> Homomethionine + 2-Oxo acid (R08622, EC 2.6.1.-). Catalysed by branched-chain amino acid aminotransferase: ilvE-A, ilvE-B.
* 2-Phospho-D-glycerate <=> Phosphoenolpyruvate. 2-Phospho-D-glycerate <=> Phosphoenolpyruvate + H2O (R00658, EC 4.2.1.11). Catalysed by enolase 1/2/3: eno (SNE_A22490).
* 2-Phospho-D-glycerate <=> 3-Phospho-D-glycerate (R01518, EC 5.4.2.11). Catalysed by 2,3-bisphosphoglycerate-dependent phosphoglycerate mutase: gpmA (SNE_A03070).
* L-Proline <=> (S)-1-Pyrroline-5-carboxylate. L-Proline + NAD+ <=> (S)-1-Pyrroline-5-carboxylate + NADH + H+ (R01248, EC 1.5.1.2). Catalysed by pyrroline-5-carboxylate reductase: proC (SNE_A09880).
* L-Proline <=> (S)-1-Pyrroline-5-carboxylate. L-Proline + NADP+ <=> (S)-1-Pyrroline-5-carboxylate + NADPH + H+ (R01251, EC 1.5.1.2). Catalysed by pyrroline-5-carboxylate reductase: proC.
* L-Proline <=> (S)-1-Pyrroline-5-carboxylate. L-Proline + Quinone <=> (S)-1-Pyrroline-5-carboxylate + Hydroquinone (R01253, EC 1.5.5.2). Catalysed by RHH-type transcriptional regulator, proline utilization regulon repressor / proline dehydrogenase / delta 1-pyrroline-5-carboxylate dehydrogenase: putA (SNE_A22620).
* ATP + Glycerol <=> ADP + sn-Glycerol 3-phosphate (R00847, EC 2.7.1.30). Catalysed by glycerol kinase: glpK (SNE_A13540).
* CDP-diacylglycerol <=> Phosphatidylserine. CDP-diacylglycerol + L-Serine <=> CMP + Phosphatidylserine (R01800, EC 2.7.8.8). Catalysed by CDP-diacylglycerol---serine O-phosphatidyltransferase: pssA (SNE_A16540).
* Phosphatidylserine <=> Phosphatidylethanolamine. Phosphatidylserine <=> Phosphatidylethanolamine + CO2 (R02055, EC 4.1.1.65). Catalysed by phosphatidylserine decarboxylase: psd (SNE_A02080).
* Phosphatidate <=> CDP-diacylglycerol. CTP + Phosphatidate <=> Diphosphate + CDP-diacylglycerol (R01799, EC 2.7.7.41). Catalysed by phosphatidate cytidylyltransferase: cdsA (SNE_A21750).
* Phosphatidate <=> 1-Acyl-sn-glycerol 3-phosphate. Phosphatidate + CoA <=> 1-Acyl-sn-glycerol 3-phosphate + Acyl-CoA (R02241, EC 2.3.1.51). Catalysed by 1-acyl-sn-glycerol-3-phosphate acyltransferase: plsC (SNE_A21730).
* ADP <=> ATP. ATP + NDP <=> ADP + Nucleoside triphosphate (R00331, EC 2.7.4.6). Catalysed by nucleoside-diphosphate kinase: ndk (SNE_A19480).
* sn-Glycerol 3-phosphate <=> Glycerone phosphate. sn-Glycerol 3-phosphate + NAD+ <=> Glycerone phosphate + NADH + H+ (R00842, EC 1.1.1.94). Catalysed by glycerol-3-phosphate dehydrogenase (NAD(P)+): gpsA (SNE_A02230).
* sn-Glycerol 3-phosphate <=> Glycerone phosphate. sn-Glycerol 3-phosphate + NADP+ <=> Glycerone phosphate + NADPH + H+ (R00844, EC 1.1.1.94). Catalysed by glycerol-3-phosphate dehydrogenase (NAD(P)+): gpsA.
* sn-Glycerol 3-phosphate <=> Glycerone phosphate. sn-Glycerol 3-phosphate + FAD <=> Glycerone phosphate + FADH2 (R00848, EC 1.1.5.3). Catalysed by glycerol-3-phosphate dehydrogenase: gPD2 (SNE_A13560).
* D-Ribulose 5-phosphate <=> D-Xylulose 5-phosphate (R01529, EC 5.1.3.1). Catalysed by ribulose-phosphate 3-epimerase: rpe (SNE_A17480).
* 2-Polyprenyl-6-methoxy-1,4-benzoquinone <=> 2-Polyprenyl-3-methyl-6-methoxy-1,4-benzoquinone. 2-Polyprenyl-6-methoxy-1,4-benzoquinone + S-Adenosyl-L-methionine <=> 2-Polyprenyl-3-methyl-6-methoxy-1,4-benzoquinone + S-Adenosyl-L-homocysteine (R08774). Catalysed by demethylmenaquinone methyltransferase / 2-methoxy-6-polyprenyl-1,4-benzoquinol methylase: ubiE-A.
* D-Fructose 1,6-bisphosphate <=> Glycerone phosphate + D-Glyceraldehyde 3-phosphate (R01068, EC 4.1.2.13). Catalysed by fructose-bisphosphate aldolase, class I: fbaB (SNE_A11650).
* D-Glyceraldehyde 3-phosphate <=> Glycerone phosphate (R01015, EC 5.3.1.1). Catalysed by triosephosphate isomerase (TIM): tpiA (SNE_A08910).
* D-Glyceraldehyde 3-phosphate <=> 3-Phospho-D-glyceroyl phosphate. D-Glyceraldehyde 3-phosphate + Orthophosphate + NAD+ <=> 3-Phospho-D-glyceroyl phosphate + NADH + H+ (R01061, EC 1.2.1.12). Catalysed by glyceraldehyde 3-phosphate dehydrogenase (phosphorylating): gap (SNE_A21050).
* D-Glyceraldehyde 3-phosphate + D-Fructose 6-phosphate <=> D-Erythrose 4-phosphate + D-Xylulose 5-phosphate. D-Fructose 6-phosphate + D-Glyceraldehyde 3-phosphate <=> D-Erythrose 4-phosphate + D-Xylulose 5-phosphate (R01067, EC 2.2.1.1). Catalysed by transketolase: tkt (SNE_A04190).
* D-Glyceraldehyde 3-phosphate + Sedoheptulose 7-phosphate <=> D-Xylulose 5-phosphate + D-Ribose 5-phosphate. Sedoheptulose 7-phosphate + D-Glyceraldehyde 3-phosphate <=> D-Ribose 5-phosphate + D-Xylulose 5-phosphate (R01641, EC 2.2.1.1). Catalysed by transketolase: tkt.
* D-Ribose 5-phosphate <=> 5-Phospho-alpha-D-ribose 1-diphosphate. ATP + D-Ribose 5-phosphate <=> AMP + 5-Phospho-alpha-D-ribose 1-diphosphate (R01049, EC 2.7.6.1). Catalysed by ribose-phosphate pyrophosphokinase: prs (SNE_A18110).
* D-Ribose 5-phosphate <=> D-Ribulose 5-phosphate (R01056, EC 5.3.1.6). Catalysed by ribose 5-phosphate isomerase A: rpiA (SNE_A07910).
* D-Glyceraldehyde 3-phosphate + Sedoheptulose 7-phosphate <=> D-Erythrose 4-phosphate + D-Fructose 6-phosphate. Sedoheptulose 7-phosphate + D-Glyceraldehyde 3-phosphate <=> D-Erythrose 4-phosphate + D-Fructose 6-phosphate (R08575, EC 2.2.1.2). Catalysed by transaldolase: tal-A (SNE_A06740), tal-B (SNE_A15010).
* D-Fructose 6-phosphate <=> D-Fructose 1,6-bisphosphate. Diphosphate + D-Fructose 6-phosphate <=> Orthophosphate + D-Fructose 1,6-bisphosphate (R00764, EC 2.7.1.90). Catalysed by diphosphate-dependent phosphofructokinase: pFP-BETA (SNE_A09660).
* 2-Oxoadipate <=> Glutaryl-CoA. 2-Oxoadipate + CoA + NAD+ <=> Glutaryl-CoA + CO2 + NADH + H+ (R01933, EC 1.2.1.-). Catalysed by dihydrolipoyl dehydrogenase: lpdA, dld1; 2-oxoglutarate dehydrogenase E2 component (dihydrolipoamide succinyltransferase): bfmBB, sucB.
* Indole <=> L-Tryptophan. L-Serine + Indole <=> L-Tryptophan + H2O (R00674, EC 4.2.1.20). Catalysed by tryptophan synthase alpha chain: tRPA; tryptophan synthase beta chain: tRPB2.
* S-Adenosyl-L-methionine <=> S-Adenosylmethioninamine. S-Adenosyl-L-methionine + H+ <=> S-Adenosylmethioninamine + CO2 (R00178, EC 4.1.1.50). Catalysed by S-adenosylmethionine decarboxylase: speH (SNE_A11760).
* L-Arginine <=> Agmatine. L-Arginine <=> Agmatine + CO2 (R00566, EC 4.1.1.19). Catalysed by arginine decarboxylase: speA (SNE_A06110).
* N1-(3-Aminopropyl)agmatine <=> Spermidine. N1-(3-Aminopropyl)agmatine + H2O <=> Spermidine + Urea (R10347, EC 3.5.3.24). Catalysed by N1-aminopropylagmatine ureohydrolase: speB1 (SNE_A06120).
* Isocitrate <=> Oxalosuccinate. Isocitrate + NADP+ <=> Oxalosuccinate + NADPH + H+ (R01899, EC 1.1.1.42). Catalysed by isocitrate dehydrogenase: icd (SNE_A03720).
* Oxalosuccinate <=> 2-Oxoglutarate. Oxalosuccinate <=> 2-Oxoglutarate + CO2 (R00268, EC 1.1.1.42). Catalysed by isocitrate dehydrogenase: icd.
* (S)-Malate <=> Fumarate. (S)-Malate <=> Fumarate + H2O (R01082, EC 4.2.1.2). Catalysed by fumarate hydratase subunit alpha: SNE_A04020; fumarate hydratase subunit beta: SNE_A04010; fumarate hydratase, class II: fumC (SNE_A14840).
* alpha-D-Glucose 6-phosphate <=> beta-D-Glucose 6-phosphate (R02739, EC 5.3.1.9). Catalysed by glucose-6-phosphate isomerase: pgi (SNE_A12670).
* beta-D-Glucose 6-phosphate <=> D-Glucono-1,5-lactone 6-phosphate. beta-D-Glucose 6-phosphate + NADP+ <=> D-Glucono-1,5-lactone 6-phosphate + NADPH + H+ (R02736, EC 1.1.1.363, 1.1.1.49). Catalysed by glucose-6-phosphate 1-dehydrogenase: zwf (SNE_A09530).
* D-Glucono-1,5-lactone 6-phosphate <=> 6-Phospho-D-gluconate. D-Glucono-1,5-lactone 6-phosphate + H2O <=> 6-Phospho-D-gluconate (R02035, EC 3.1.1.31). Catalysed by 6-phosphogluconolactonase: pgl (SNE_A09510).
* 6-Phospho-D-gluconate <=> D-Ribulose 5-phosphate. 6-Phospho-D-gluconate + NADP+ <=> D-Ribulose 5-phosphate + CO2 + NADPH + H+ (R01528, EC 1.1.1.44). Catalysed by 6-phosphogluconate dehydrogenase: gnd (SNE_A05030).
* 6-Phospho-D-gluconate <=> D-Ribulose 5-phosphate. 6-Phospho-D-gluconate + NAD+ <=> D-Ribulose 5-phosphate + CO2 + NADH + H+ (R10221, EC 1.1.1.343). Catalysed by 6-phosphogluconate dehydrogenase: gnd.
* beta-D-Glucose 6-phosphate <=> D-Glucono-1,5-lactone 6-phosphate. beta-D-Glucose 6-phosphate + NAD+ <=> D-Glucono-1,5-lactone 6-phosphate + NADH + H+ (R10907, EC 1.1.1.363). Catalysed by glucose-6-phosphate 1-dehydrogenase: zwf.
* alpha-D-Glucose 6-phosphate <=> beta-D-Fructose 6-phosphate (R02740, EC 5.3.1.9). Catalysed by glucose-6-phosphate isomerase: pgi.
* alpha-D-Glucose 6-phosphate <=> D-Fructose 6-phosphate (R13199, EC 5.3.1.9). Catalysed by glucose-6-phosphate isomerase: pgi.
* D-Glucose 6-phosphate <=> D-Glucose. ATP + D-Glucose <=> ADP + D-Glucose 6-phosphate (R00299, EC 2.7.1.2). Catalysed by glucokinase: glk (SNE_A00740); glucokinase: SNE_A22350.
* D-Gluconic acid <=> 6-Phospho-D-gluconate. ATP + D-Gluconic acid <=> ADP + 6-Phospho-D-gluconate (R01737, EC 2.7.1.12). Catalysed by gluconokinase: c9orf103 (SNE_A10830).
* D-Glucose 6-phosphate <=> D-Fructose 6-phosphate (R00771, EC 5.3.1.9). Catalysed by glucose-6-phosphate isomerase: pgi.
* 1D-myo-Inositol 3-phosphate <=> myo-Inositol. 1D-myo-Inositol 3-phosphate + H2O <=> myo-Inositol + Orthophosphate (R01187, EC 3.1.3.25). Catalysed by myo-inositol-1(or 4)-monophosphatase: suhB (SNE_A09350).
* Starch <=> D-Glucose 1-phosphate. Starch + Orthophosphate <=> Amylose + D-Glucose 1-phosphate (R02111, EC 2.4.1.1). Catalysed by glycogen phosphorylase: glyP (SNE_A03020), glgP (SNE_B24410); 4-alpha-glucanotransferase: malQ-A (SNE_A17690), malQ-B (SNE_A17880).
* alpha,alpha-Trehalose <=> D-Glucose. alpha,alpha-Trehalose + H2O <=> 2 D-Glucose (R00010, EC 3.2.1.28). Catalysed by alpha,alpha-trehalase: treA (SNE_A10090).
* Succinate <=> Succinyl-CoA. ATP + Succinate + CoA <=> ADP + Orthophosphate + Succinyl-CoA (R00405, EC 6.2.1.5). Catalysed by succinyl-CoA synthetase alpha subunit: sucD (SNE_A16800); succinyl-CoA synthetase beta subunit: sucC (SNE_A16810).
* Succinate <=> Fumarate. Quinone + Succinate <=> Hydroquinone + Fumarate (R02164, EC 1.3.5.1). Catalysed by succinate dehydrogenase flavoprotein subunit: sdhA (SNE_A01370); succinate dehydrogenase iron-sulfur subunit: sdhB (SNE_A01380); succinate dehydrogenase cytochrome b subunit: SNE_A01360.
* Fe-coproporphyrin III <=> Coproporphyrin III. Fe-coproporphyrin III + 2 H+ <=> Coproporphyrin III + Fe2+ (R11329, EC 4.99.1.9). Catalysed by protoporphyrin/coproporphyrin ferrochelatase: hemH.
* Aminofructose 6-phosphate <=> Iminoerythrose 4-phosphate. Aminofructose 6-phosphate + D-Ribose 5-phosphate <=> Iminoerythrose 4-phosphate + Sedoheptulose 7-phosphate (R06590, EC 2.2.1.1). Catalysed by transketolase: tkt.
* AMP <=> ADP. ATP + AMP <=> 2 ADP (R00127, EC 2.7.4.3). Catalysed by adenylate kinase: adk-A (SNE_A06310), adk-B (SNE_A11180).
* IMP <=> Xanthosine 5'-phosphate. IMP + NAD+ + H2O <=> Xanthosine 5'-phosphate + NADH + H+ (R01130, EC 1.1.1.205). Catalysed by IMP dehydrogenase: guaB (SNE_A12300).
* Xanthosine 5'-phosphate <=> Xanthine. Xanthosine 5'-phosphate + Diphosphate <=> Xanthine + 5-Phospho-alpha-D-ribose 1-diphosphate (R02142, EC 2.4.2.8). Catalysed by hypoxanthine phosphoribosyltransferase: hpt (SNE_A17420).
* Xanthosine 5'-phosphate <=> Xanthosine. Xanthosine 5'-phosphate + H2O <=> Xanthosine + Orthophosphate (R02719, EC 3.1.3.5). Catalysed by 5'/3'-nucleotidase: surE (SNE_A05990).
* L-Leucine <=> 4-Methyl-2-oxopentanoate. L-Leucine + H2O + NAD+ <=> 4-Methyl-2-oxopentanoate + Ammonia + NADH + H+ (R01088, EC 1.4.1.9). Catalysed by leucine dehydrogenase: ldh-A, ldh-B.
* L-Leucine <=> 4-Methyl-2-oxopentanoate. L-Leucine + 2-Oxoglutarate <=> 4-Methyl-2-oxopentanoate + L-Glutamate (R01090, EC 2.6.1.42). Catalysed by branched-chain amino acid aminotransferase: ilvE-A, ilvE-B.
* beta-D-Glucose <=> beta-D-Glucose 6-phosphate. ATP + beta-D-Glucose <=> ADP + beta-D-Glucose 6-phosphate (R01600, EC 2.7.1.2). Catalysed by glucokinase: glk; glucokinase: SNE_A22350.
* Apo-[acyl-carrier protein] <=> Acyl-carrier protein. CoA + Apo-[acyl-carrier protein] <=> Adenosine 3',5'-bisphosphate + Acyl-carrier protein (R01625, EC 2.7.8.7). Catalysed by holo-[acyl-carrier protein] synthase: acpS (SNE_A08400).
* alpha-D-Glucose <=> alpha-D-Glucose 6-phosphate. ATP + alpha-D-Glucose <=> ADP + alpha-D-Glucose 6-phosphate (R01786, EC 2.7.1.2). Catalysed by glucokinase: glk; glucokinase: SNE_A22350.
* Prunasin <=> Mandelonitrile. Prunasin + H2O <=> Mandelonitrile + D-Glucose (R02558, EC 3.2.1.21). Catalysed by beta-glucosidase: SNE_A06840.
* Prunasin <=> Amygdalin. Prunasin + D-Glucose <=> Amygdalin + H2O (R02985, EC 3.2.1.21). Catalysed by beta-glucosidase: SNE_A06840.
* 1-(5'-Phosphoribosyl)-5-amino-4-(N-succinocarboxamide)-imidazole <=> 1-(5'-Phosphoribosyl)-5-amino-4-imidazolecarboxamide. 1-(5'-Phosphoribosyl)-5-amino-4-(N-succinocarboxamide)-imidazole <=> Fumarate + 1-(5'-Phosphoribosyl)-5-amino-4-imidazolecarboxamide (R04559, EC 4.3.2.2). Catalysed by adenylosuccinate lyase: adsl (SNE_A00490).
* 2-Octaprenyl-6-methoxy-1,4-benzoquinone <=> 2-Octaprenyl-3-methyl-6-methoxy-1,4-benzoquinone. 2-Octaprenyl-6-methoxy-1,4-benzoquinone + S-Adenosyl-L-methionine <=> 2-Octaprenyl-3-methyl-6-methoxy-1,4-benzoquinone + S-Adenosyl-L-homocysteine (R04990). Catalysed by demethylmenaquinone methyltransferase / 2-methoxy-6-polyprenyl-1,4-benzoquinol methylase: ubiE-A.
* (S)-3-Methyl-2-oxopentanoic acid + Enzyme N6-(lipoyl)lysine <=> [Dihydrolipoyllysine-residue (2-methylpropanoyl)transferase] S-(2-methylbutanoyl)dihydrolipoyllysine + CO2 (R04225, EC 1.2.4.4). Catalysed by 2-oxoisovalerate dehydrogenase E1 component: bfmBAB (SNE_A05470).
* Enzyme N6-(dihydrolipoyl)lysine + NAD+ <=> Enzyme N6-(lipoyl)lysine + NADH + H+ (R07618, EC 1.8.1.4). Catalysed by dihydrolipoyl dehydrogenase: lpdA, dld1.

## Other genes on the map
* plsX (SNE_A18530): phosphate acyltransferase [K03621; EC 2.3.1.274]

This pathway is Biosynthesis of secondary metabolites - Simkania negevensis.
KEGG pathway sng01110

## Modules complete in this genome
* Shikimate pathway, phosphoenolpyruvate + erythrose-4P => chorismate (M00022)
* dTDP-L-Rha biosynthesis, Glc-1P => dTDP-L-Rha (M00793)
